# Carbon metabolism - Microplitis demolitor
KEGG pathway mdl01200
Organism: Microplitis demolitor (Eukaryotes > Animals > Insects > Hymenoptera)
Projected from a reference pathway through KEGG orthologs, so not all of it need apply to this organism.
Class: Pathway map

Carbon metabolism is the most basic aspect of life. This map presents an overall view of central carbon metabolism, where the number of carbons is shown for each compound denoted by a circle, excluding a cofactor (CoA, CoM, THF, or THMPT) that is replaced by an asterisk. The map contains carbon utilization pathways of glycolysis (map00010), pentose phosphate pathway (map00030), and citrate cycle (map00020), and six known carbon fixation pathways (map00710 and map00720) as well as some pathways of methane metabolism (map00680). The six carbon fixation pathways are: (1) reductive pentose phosphate cycle (Calvin cycle) in plants and cyanobacteria that perform oxygenic photosynthesis, (2) reductive citrate cycle in photosynthetic green sulfur bacteria and some chemolithoautotrophs, (3) 3-hydroxypropionate bi-cycle in photosynthetic green nonsulfur bacteria, two variants of 4-hydroxybutyrate pathways in Crenarchaeota called (4) hydroxypropionate-hydroxybutyrate cycle and (5) dicarboxylate-hydroxybutyrate cycle, and (6) reductive acetyl-CoA pathway in methanogenic bacteria.

Pentose phosphate pathway (Pentose phosphate cycle) (module M00004, complete in this genome):
1) beta-D-Glucose 6-phosphate => D-Glucono-1,5-lactone 6-phosphate. beta-D-Glucose 6-phosphate + NADP+ <=> D-Glucono-1,5-lactone 6-phosphate + NADPH + H+ (R02736, EC 1.1.1.363, 1.1.1.49). Catalysed by glucose-6-phosphate 1-dehydrogenase: Zw (103576601). Alternatively: beta-D-Glucose 6-phosphate + NAD+ <=> D-Glucono-1,5-lactone 6-phosphate + NADH + H+ (R10907, EC 1.1.1.363). Catalysed by glucose-6-phosphate 1-dehydrogenase: Zw.
2) D-Glucono-1,5-lactone 6-phosphate => 6-Phospho-D-gluconate. D-Glucono-1,5-lactone 6-phosphate + H2O <=> 6-Phospho-D-gluconate (R02035, EC 3.1.1.31). Catalysed by 6-phosphogluconolactonase: Pgls (103577319).
3) 6-Phospho-D-gluconate => D-Ribulose 5-phosphate. 6-Phospho-D-gluconate + NADP+ <=> D-Ribulose 5-phosphate + CO2 + NADPH + H+ (R01528, EC 1.1.1.44). Catalysed by 6-phosphogluconate dehydrogenase: Pgd (103571233). Alternatively: 6-Phospho-D-gluconate + NAD+ <=> D-Ribulose 5-phosphate + CO2 + NADH + H+ (R10221, EC 1.1.1.343). Catalysed by 6-phosphogluconate dehydrogenase: Pgd.
4) D-Ribulose 5-phosphate <=> D-Xylulose 5-phosphate (R01529, EC 5.1.3.1). Catalysed by ribulose-phosphate 3-epimerase: Rpe (103580817).
5) From the product of step 3: D-Ribulose 5-phosphate <=> D-Ribose 5-phosphate. D-Ribose 5-phosphate <=> D-Ribulose 5-phosphate (R01056, EC 5.3.1.6). Catalysed by ribose 5-phosphate isomerase A: Rpi (103574961).
6) D-Ribose 5-phosphate + D-Xylulose 5-phosphate <=> Sedoheptulose 7-phosphate + D-Glyceraldehyde 3-phosphate. Sedoheptulose 7-phosphate + D-Glyceraldehyde 3-phosphate <=> D-Ribose 5-phosphate + D-Xylulose 5-phosphate (R01641, EC 2.2.1.1). Catalysed by transketolase: 103568577.
7) Sedoheptulose 7-phosphate + D-Glyceraldehyde 3-phosphate <=> D-Erythrose 4-phosphate + D-Fructose 6-phosphate (R08575, EC 2.2.1.2). Catalysed by transaldolase: Taldo (103570495).
8) D-Erythrose 4-phosphate + D-Xylulose 5-phosphate <=> D-Fructose 6-phosphate + D-Glyceraldehyde 3-phosphate. D-Fructose 6-phosphate + D-Glyceraldehyde 3-phosphate <=> D-Erythrose 4-phosphate + D-Xylulose 5-phosphate (R01067, EC 2.2.1.1). Catalysed by transketolase: 103568577.
9) D-Fructose 6-phosphate <=> alpha-D-Glucose 6-phosphate. alpha-D-Glucose 6-phosphate <=> D-Fructose 6-phosphate (R13199, EC 5.3.1.9). Catalysed by glucose-6-phosphate isomerase: Pgi (103577130).
10) alpha-D-Glucose 6-phosphate <=> beta-D-Glucose 6-phosphate (R02739, EC 5.3.1.9). Catalysed by glucose-6-phosphate isomerase: Pgi.

Glycolysis (Embden-Meyerhof pathway), glucose => pyruvate (module M00001, complete in this genome):
1) alpha-D-Glucose => alpha-D-Glucose 6-phosphate. ATP + alpha-D-Glucose <=> ADP + alpha-D-Glucose 6-phosphate (R01786, EC 2.7.1.1). Catalysed by hexokinase: Hex-A (103569994), 103572513. Alternatively: alpha-D-Glucose + ADP <=> alpha-D-Glucose 6-phosphate + AMP (R09085, EC 2.7.1.147). Catalysed by ADP-dependent glucokinase: 103576353.
2) alpha-D-Glucose 6-phosphate <=> D-Fructose 6-phosphate. Reaction R13199 (Pgi), as in step 9 of module M00004.
3) D-Fructose 6-phosphate => D-Fructose 1,6-bisphosphate. ATP + D-Fructose 6-phosphate <=> ADP + D-Fructose 1,6-bisphosphate (R00756, EC 2.7.1.11). Catalysed by 6-phosphofructokinase 1: Pfk (103568326).
4) D-Fructose 1,6-bisphosphate <=> Glycerone phosphate + D-Glyceraldehyde 3-phosphate (R01068, EC 4.1.2.13). Catalysed by fructose-bisphosphate aldolase, class I: Ald1 (103574643), 103574675.
5) Glycerone phosphate <=> D-Glyceraldehyde 3-phosphate. D-Glyceraldehyde 3-phosphate <=> Glycerone phosphate (R01015, EC 5.3.1.1). Catalysed by triosephosphate isomerase (TIM): Tpi (103578104).
6) D-Glyceraldehyde 3-phosphate <=> 3-Phospho-D-glyceroyl phosphate. D-Glyceraldehyde 3-phosphate + Orthophosphate + NAD+ <=> 3-Phospho-D-glyceroyl phosphate + NADH + H+ (R01061, EC 1.2.1.12). Catalysed by glyceraldehyde 3-phosphate dehydrogenase (phosphorylating): 103577544, 103577565.
7) 3-Phospho-D-glyceroyl phosphate <=> 3-Phospho-D-glycerate. ATP + 3-Phospho-D-glycerate <=> ADP + 3-Phospho-D-glyceroyl phosphate (R01512, EC 2.7.2.3). Catalysed by phosphoglycerate kinase: Pgk (103571254).
8) 3-Phospho-D-glycerate <=> 2-Phospho-D-glycerate. 2-Phospho-D-glycerate <=> 3-Phospho-D-glycerate (R01518, EC 5.4.2.11). Catalysed by 2,3-bisphosphoglycerate-dependent phosphoglycerate mutase: Pglym78 (103570224).
9) 2-Phospho-D-glycerate <=> Phosphoenolpyruvate. 2-Phospho-D-glycerate <=> Phosphoenolpyruvate + H2O (R00658, EC 4.2.1.11). Catalysed by enolase 1/2/3: 103569410, Eno (103571509).
10) Phosphoenolpyruvate => Pyruvate. ATP + Pyruvate <=> ADP + Phosphoenolpyruvate (R00200, EC 2.7.1.40). Catalysed by pyruvate kinase: 103576643, 103576644.

Citrate cycle (TCA cycle, Krebs cycle) (module M00009, complete in this genome):
1) Acetyl-CoA + Oxaloacetate <=> Citrate. Citrate + CoA <=> Acetyl-CoA + H2O + Oxaloacetate (R00351, EC 2.3.3.1). Catalysed by citrate synthase: kdn (103571236).
2) Citrate => Isocitrate. Citrate <=> cis-Aconitate + H2O (R01325, EC 4.2.1.3). Catalysed by aconitate hydratase: 103570029, 103577251. Then: Isocitrate <=> cis-Aconitate + H2O (R01900, EC 4.2.1.3). Catalysed by aconitate hydratase: 103570029, 103577251. Alternatively: Citrate <=> Isocitrate (R01324, EC 4.2.1.3). Catalysed by aconitate hydratase: 103570029, 103577251.
3) Isocitrate => 2-Oxoglutarate. Isocitrate + NADP+ <=> Oxalosuccinate + NADPH + H+ (R01899, EC 1.1.1.42). Catalysed by isocitrate dehydrogenase: Idh (103578351). Then: Oxalosuccinate <=> 2-Oxoglutarate + CO2 (R00268, EC 1.1.1.42). Catalysed by isocitrate dehydrogenase: Idh. Alternatively: Isocitrate + NADP+ <=> 2-Oxoglutarate + CO2 + NADPH + H+ (R00267, EC 1.1.1.42). Catalysed by isocitrate dehydrogenase: Idh. Alternatively: Isocitrate + NAD+ <=> 2-Oxoglutarate + CO2 + NADH + H+ (R00709, EC 1.1.1.41). Catalysed by isocitrate dehydrogenase (NAD+): Idh3b (103569911), Idh3a (103574966), Idh3g (103577782).
4) 2-Oxoglutarate + Enzyme N6-(lipoyl)lysine => [Dihydrolipoyllysine-residue succinyltransferase] S-succinyldihydrolipoyllysine. 2-Oxoglutarate + Thiamin diphosphate <=> 3-Carboxy-1-hydroxypropyl-ThPP + CO2 (R00621, EC 1.2.4.2). Catalysed by 2-oxoglutarate dehydrogenase E1 component: Nc73EF (103573879). Then: 3-Carboxy-1-hydroxypropyl-ThPP + Enzyme N6-(lipoyl)lysine <=> [Dihydrolipoyllysine-residue succinyltransferase] S-succinyldihydrolipoyllysine + Thiamin diphosphate (R03316, EC 1.2.4.2). Catalysed by 2-oxoglutarate dehydrogenase E1 component: Nc73EF. Alternatively: 2-Oxoglutarate + Enzyme N6-(lipoyl)lysine <=> [Dihydrolipoyllysine-residue succinyltransferase] S-succinyldihydrolipoyllysine + CO2 (R01700, EC 1.2.4.2). Catalysed by 2-oxoglutarate dehydrogenase E1 component: Nc73EF.
5) [Dihydrolipoyllysine-residue succinyltransferase] S-succinyldihydrolipoyllysine => Succinyl-CoA + Enzyme N6-(dihydrolipoyl)lysine. Succinyl-CoA + Enzyme N6-(dihydrolipoyl)lysine <=> CoA + [Dihydrolipoyllysine-residue succinyltransferase] S-succinyldihydrolipoyllysine (R02570, EC 2.3.1.61). Catalysed by 2-oxoglutarate dehydrogenase E2 component (dihydrolipoamide succinyltransferase): 103573286.
6) Enzyme N6-(dihydrolipoyl)lysine => Enzyme N6-(lipoyl)lysine. Enzyme N6-(dihydrolipoyl)lysine + NAD+ <=> Enzyme N6-(lipoyl)lysine + NADH + H+ (R07618, EC 1.8.1.4). Catalysed by dihydrolipoyl dehydrogenase: 103578308.
7) Succinyl-CoA <=> Succinate. GTP + Succinate + CoA <=> GDP + Orthophosphate + Succinyl-CoA (R00432, EC 6.2.1.4). Catalysed by succinyl-CoA synthetase alpha subunit: Scsalpha1 (103578998); succinyl-CoA synthetase beta subunit: ScsbetaG (103574100), ScsbetaA (103577153). Alternatively: ITP + Succinate + CoA <=> IDP + Orthophosphate + Succinyl-CoA (R00727, EC 6.2.1.4). Catalysed by succinyl-CoA synthetase alpha subunit: Scsalpha1; succinyl-CoA synthetase beta subunit: ScsbetaG, ScsbetaA.
8) Succinate <=> Fumarate. Quinone + Succinate <=> Hydroquinone + Fumarate (R02164, EC 1.3.5.1). Catalysed by succinate dehydrogenase (ubiquinone) flavoprotein subunit: SdhA (103570957), 103571148; succinate dehydrogenase (ubiquinone) iron-sulfur subunit: SdhB (103572180); succinate dehydrogenase (ubiquinone) cytochrome b560 subunit: 103574055; succinate dehydrogenase (ubiquinone) membrane anchor subunit: SdhD (103568983).
9) Fumarate <=> (S)-Malate. (S)-Malate <=> Fumarate + H2O (R01082, EC 4.2.1.2). Catalysed by fumarate hydratase, class II: 103569295.
10) (S)-Malate <=> Oxaloacetate. (S)-Malate + NAD+ <=> Oxaloacetate + NADH + H+ (R00342, EC 1.1.1.37). Catalysed by malate dehydrogenase: Mdh1 (103578641); malate dehydrogenase: Mdh2 (103571949).

Malonate semialdehyde pathway, propanoyl-CoA => acetyl-CoA (module M00013, complete in this genome):
1) Propanoyl-CoA => Propenoyl-CoA. Electron-transferring flavoprotein + Propanoyl-CoA <=> Reduced electron-transferring flavoprotein + Propenoyl-CoA (R04432, EC 1.3.8.1). Catalysed by butyryl-CoA dehydrogenase: Arc42 (103571272). Alternatively: Propanoyl-CoA + Oxygen <=> Propenoyl-CoA + Hydrogen peroxide (R12356, EC 1.3.3.6). Catalysed by acyl-CoA oxidase: 103571631, 103574353, 103574506.
2) Propenoyl-CoA => 3-Hydroxypropionyl-CoA. 3-Hydroxypropionyl-CoA <=> Propenoyl-CoA + H2O (R03045, EC 4.2.1.17). Catalysed by enoyl-CoA hydratase: Echs1 (103578406).
3) 3-Hydroxypropionyl-CoA => 3-Hydroxypropanoate. 3-Hydroxypropanoate + CoA <=> 3-Hydroxypropionyl-CoA + H2O (R03158, EC 3.1.2.4). Catalysed by 3-hydroxyisobutyryl-CoA hydrolase: Hibch (103580595).
4) 3-Hydroxypropanoate => 3-Oxopropanoate. 3-Hydroxypropanoate + NAD+ <=> 3-Oxopropanoate + NADH + H+ (R01608, EC 1.1.1.59). Catalysed by 3-hydroxyisobutyrate/3-hydroxypropionate dehydrogenase: 103570641.
5) 3-Oxopropanoate => Acetyl-CoA. 3-Oxopropanoate + CoA + NAD+ <=> Acetyl-CoA + CO2 + NADH + H+ (R00705, EC 1.2.1.18, 1.2.1.27). Catalysed by malonate-semialdehyde dehydrogenase (acetylating) / methylmalonate-semialdehyde dehydrogenase: 103577441. Alternatively: 3-Oxopropanoate + CoA + NADP+ <=> Acetyl-CoA + CO2 + NADPH + H+ (R00706, EC 1.2.1.18). Catalysed by malonate-semialdehyde dehydrogenase (acetylating) / methylmalonate-semialdehyde dehydrogenase: 103577441.

Glycine cleavage system (module M00621, complete in this genome):
1) Glycine + Lipoylprotein <=> [Protein]-S8-aminomethyldihydrolipoyllysine + CO2 (R03425, EC 1.4.4.2). Catalysed by glycine cleavage system P protein (glycine dehydrogenase): 103571308.
2) [Protein]-S8-aminomethyldihydrolipoyllysine + Tetrahydrofolate <=> Dihydrolipoylprotein + 5,10-Methylenetetrahydrofolate + Ammonia (R04125, EC 2.1.2.10). Catalysed by glycine cleavage system T protein (aminomethyltransferase): 103573554.
3) Dihydrolipoylprotein => Lipoylprotein. Dihydrolipoylprotein + NAD+ <=> Lipoylprotein + NADH + H+ (R03815, EC 1.8.1.4). Catalysed by dihydrolipoyl dehydrogenase: 103578308.
4) From the substrate of step 2: Glycine + Tetrahydrofolate => Ammonia + 5,10-Methylenetetrahydrofolate. Glycine + Tetrahydrofolate + NAD+ <=> 5,10-Methylenetetrahydrofolate + Ammonia + CO2 + NADH + H+ (R01221, EC 1.4.1.27). Catalysed by glycine cleavage system P protein (glycine dehydrogenase): 103571308; dihydrolipoyl dehydrogenase: 103578308; glycine cleavage system T protein (aminomethyltransferase): 103573554; glycine cleavage system H protein: ppl (103572809).

Serine biosynthesis, glycerate-3P => serine (module M00020, complete in this genome):
1) 3-Phospho-D-glycerate => 3-Phosphonooxypyruvate. 3-Phospho-D-glycerate + NAD+ <=> 3-Phosphonooxypyruvate + NADH + H+ (R01513, EC 1.1.1.95). Catalysed by D-3-phosphoglycerate dehydrogenase / 2-oxoglutarate reductase: 103575970.
2) 3-Phosphonooxypyruvate => O-Phospho-L-serine. O-Phospho-L-serine + 2-Oxoglutarate <=> 3-Phosphonooxypyruvate + L-Glutamate (R04173, EC 2.6.1.52). Catalysed by phosphoserine aminotransferase: 103576642.
3) O-Phospho-L-serine => L-Serine. O-Phospho-L-serine + H2O <=> L-Serine + Orthophosphate (R00582, EC 3.1.3.3). Catalysed by phosphoserine phosphatase: 103574831.

Reductive pentose phosphate cycle (Calvin cycle) (module M00165, partly present):
1) CO2 + D-Ribulose 1,5-bisphosphate => 3-Phospho-D-glycerate. Reaction R00024. No gene is listed for this step.
2) 3-Phospho-D-glycerate <=> 3-Phospho-D-glyceroyl phosphate. Reaction R01512 (Pgk), as in step 7 of module M00001.
3) 3-Phospho-D-glyceroyl phosphate <=> D-Glyceraldehyde 3-phosphate. Reaction R01061 (103577544, 103577565), as in step 6 of module M00001.
4) D-Glyceraldehyde 3-phosphate <=> Glycerone phosphate. Reaction R01015 (Tpi), as in step 5 of module M00001.
5) D-Glyceraldehyde 3-phosphate + Glycerone phosphate <=> D-Fructose 1,6-bisphosphate. Reaction R01068 (Ald1, 103574675), as in step 4 of module M00001.
6) D-Fructose 1,6-bisphosphate => D-Fructose 6-phosphate. D-Fructose 1,6-bisphosphate + H2O <=> D-Fructose 6-phosphate + Orthophosphate (R00762, EC 3.1.3.11). Catalysed by fructose-1,6-bisphosphatase I: fbp (103571595).
7) D-Fructose 6-phosphate + D-Glyceraldehyde 3-phosphate <=> D-Erythrose 4-phosphate + D-Xylulose 5-phosphate. Reaction R01067 (103568577), as in step 8 of module M00004.
8) D-Erythrose 4-phosphate + Glycerone phosphate => Sedoheptulose 1,7-bisphosphate. Sedoheptulose 1,7-bisphosphate <=> Glycerone phosphate + D-Erythrose 4-phosphate (R01829, EC 4.1.2.13). Catalysed by fructose-bisphosphate aldolase, class I: Ald1, 103574675.
9) From the product of step 7: D-Erythrose 4-phosphate + D-Fructose 6-phosphate <=> Sedoheptulose 7-phosphate + D-Glyceraldehyde 3-phosphate. Reaction R08575 (Taldo), as in step 7 of module M00004.
10) From the product of step 8: Sedoheptulose 1,7-bisphosphate => Sedoheptulose 7-phosphate. Reaction R01845. No gene is listed for this step.
11) Sedoheptulose 7-phosphate + D-Glyceraldehyde 3-phosphate <=> D-Ribose 5-phosphate + D-Xylulose 5-phosphate. Reaction R01641 (103568577), as in step 6 of module M00004.
12) D-Ribose 5-phosphate <=> D-Ribulose 5-phosphate. Reaction R01056 (Rpi), as in step 5 of module M00004.
13) From the product of step 11: D-Xylulose 5-phosphate <=> D-Ribulose 5-phosphate. Reaction R01529 (Rpe), as in step 4 of module M00004.
14) D-Ribulose 5-phosphate => D-Ribulose 1,5-bisphosphate. Reaction R01523. No gene is listed for this step.

Photorespiration (module M00532, partly present):
1) D-Ribulose 1,5-bisphosphate => 2-Phosphoglycolate + 3-Phospho-D-glycerate. Reaction R03140. No gene is listed for this step.
2) 2-Phosphoglycolate => Glycolate. 2-Phosphoglycolate + H2O <=> Glycolate + Orthophosphate (R01334, EC 3.1.3.18). Catalysed by phosphoglycolate phosphatase: 103571771.
3) Glycolate + Oxygen <=> Glyoxylate + Hydrogen peroxide (R00475, EC 1.1.3.15). Catalysed by (S)-2-hydroxy-acid oxidase: Hao (103571076).
4) Hydrogen peroxide => Oxygen. 2 Hydrogen peroxide <=> Oxygen + 2 H2O (R00009, EC 1.11.1.6). Catalysed by catalase: 103574273, 103576291, 103578479.
5) From the product of step 3: Glyoxylate + L-Glutamate => 2-Oxoglutarate + Glycine. Glycine + 2-Oxoglutarate <=> Glyoxylate + L-Glutamate (R00372, EC 2.6.1.44). Catalysed by alanine-glyoxylate transaminase / (R)-3-amino-2-methylpropionate-pyruvate transaminase: 103568860; alanine-glyoxylate transaminase / serine-glyoxylate transaminase / serine-pyruvate transaminase: Agxt (103578034), 106694302, 106694303.
* Alternative to step 5: Glyoxylate => Glycine. L-Alanine + Glyoxylate <=> Pyruvate + Glycine (R00369, EC 2.6.1.44). Catalysed by alanine-glyoxylate transaminase / (R)-3-amino-2-methylpropionate-pyruvate transaminase: 103568860; alanine-glyoxylate transaminase / serine-glyoxylate transaminase / serine-pyruvate transaminase: Agxt, 106694302, 106694303.
6) Glycine => L-Serine. 5,10-Methylenetetrahydrofolate + Glycine + H2O <=> Tetrahydrofolate + L-Serine (R00945, EC 2.1.2.1). Catalysed by glycine hydroxymethyltransferase: Shmt (103576237).
7) L-Serine + Glyoxylate <=> Hydroxypyruvate + Glycine (R00588, EC 2.6.1.45). Catalysed by alanine-glyoxylate transaminase / serine-glyoxylate transaminase / serine-pyruvate transaminase: Agxt, 106694302, 106694303.
8) Hydroxypyruvate => D-Glycerate. Reaction R01388 or R01392. No gene is listed for this step.
9) D-Glycerate => 3-Phospho-D-glycerate. Reaction R01514. No gene is listed for this step.
10) From the product of step 7: Glycine => Ammonia. Reaction R01221 (103571308, 103578308, 103573554, ppl), as in step 4 of module M00621.

Further reactions:
* Crotonoyl-CoA <=> (S)-3-Hydroxybutanoyl-CoA. (S)-3-Hydroxybutanoyl-CoA <=> Crotonoyl-CoA + H2O (R03026, EC 4.2.1.17). Catalysed by enoyl-CoA hydratase: Echs1.
* Acetoacetyl-CoA <=> Acetyl-CoA. 2 Acetyl-CoA <=> CoA + Acetoacetyl-CoA (R00238, EC 2.3.1.9). Catalysed by acetyl-CoA C-acetyltransferase: Acat2 (103574020), 103574134, 103574186.
* Pyruvate => Oxaloacetate. ATP + Pyruvate + HCO3- <=> ADP + Orthophosphate + Oxaloacetate (R00344, EC 6.4.1.1). Catalysed by pyruvate carboxylase: PCB (103577444).
* D-Glycerate => 2-Phospho-D-glycerate. D-Glycerate + ATP <=> 2-Phospho-D-glycerate + ADP (R08572, EC 2.7.1.165). Catalysed by glycerate 2-kinase: 103573799.
* Oxaloacetate <=> L-Aspartate. L-Aspartate + 2-Oxoglutarate <=> Oxaloacetate + L-Glutamate (R00355, EC 2.6.1.1). Catalysed by aspartate aminotransferase, cytoplasmic: Got1 (103573801); aspartate aminotransferase, mitochondrial: Got2 (103576865).
* Pyruvate <=> L-Alanine. L-Alanine + 2-Oxoglutarate <=> Pyruvate + L-Glutamate (R00258, EC 2.6.1.2). Catalysed by alanine transaminase: 103580664.
* Acetate => Acetyl-CoA. ATP + Acetate + CoA <=> AMP + Diphosphate + Acetyl-CoA (R00235, EC 6.2.1.1). Catalysed by acetyl-CoA synthetase: AcCoAS (103569411).
* (S)-Malate <=> Pyruvate + CO2. (S)-Malate + NADP+ <=> Pyruvate + CO2 + NADPH + H+ (R00216, EC 1.1.1.40). Catalysed by malate dehydrogenase (oxaloacetate-decarboxylating)(NADP+): Men-b (103574850), Men (103579471).
* D-Ribose 5-phosphate <=> 5-Phospho-alpha-D-ribose 1-diphosphate. ATP + D-Ribose 5-phosphate <=> AMP + 5-Phospho-alpha-D-ribose 1-diphosphate (R01049, EC 2.7.6.1). Catalysed by ribose-phosphate pyrophosphokinase: Prps (103572767).
* 2-Oxoglutarate <=> L-Glutamate. L-Glutamate + NADP+ + H2O <=> 2-Oxoglutarate + Ammonia + NADPH + H+ (R00248, EC 1.4.1.3). Catalysed by glutamate dehydrogenase (NAD(P)+): Gdh (103572617).
* Pyruvate => Acetyl-CoA. Pyruvate + CoA + NAD+ <=> Acetyl-CoA + CO2 + NADH + H+ (R00209, EC 1.2.1.104). Catalysed by pyruvate dehydrogenase E1 component subunit alpha: 103578330; pyruvate dehydrogenase E1 component subunit beta: Pdhb (103569712); dihydrolipoyl dehydrogenase: 103578308; pyruvate dehydrogenase E2 component (dihydrolipoyllysine-residue acetyltransferase): 103571810, muc (103575210).
* Butanoyl-CoA => Crotonoyl-CoA. Butanoyl-CoA + FAD <=> FADH2 + Crotonoyl-CoA (R01175, EC 1.3.3.6, 1.3.8.1). Catalysed by acyl-CoA oxidase: 103571631, 103574353, 103574506; butyryl-CoA dehydrogenase: Arc42.
* 2-Oxoglutarate => Succinyl-CoA. 2-Oxoglutarate + CoA + NAD+ <=> Succinyl-CoA + CO2 + NADH + H+ (R08549, EC 1.2.1.105). Catalysed by 2-oxoglutarate dehydrogenase E1 component: Nc73EF; dihydrolipoyl dehydrogenase: 103578308; 2-oxoglutarate dehydrogenase E2 component (dihydrolipoamide succinyltransferase): 103573286.
* alpha-D-Glucose 6-phosphate <=> beta-D-Fructose 6-phosphate (R02740, EC 5.3.1.9). Catalysed by glucose-6-phosphate isomerase: Pgi.
* Formaldehyde => Formate. S-Formylglutathione + H2O <=> Formate + Glutathione (R00527, EC 3.1.2.12). Catalysed by S-formylglutathione hydrolase: 103576898.
* Formaldehyde => Formate. S-(Hydroxymethyl)glutathione + NAD+ <=> S-Formylglutathione + NADH + H+ (R06983, EC 1.1.1.284). Catalysed by S-(hydroxymethyl)glutathione dehydrogenase / alcohol dehydrogenase: Fdh (103576013).
* D-Glucono-1,5-lactone => D-Gluconic acid. D-Glucono-1,5-lactone + H2O <=> D-Gluconic acid (R01519, EC 3.1.1.17). Catalysed by gluconolactonase: 103571184, 103571188, 103571189, 103571299.

Modules complete in this genome:
* Serine biosynthesis, glycerate-3P => serine (M00020)
* Citrate cycle, first carbon oxidation, oxaloacetate => 2-oxoglutarate (M00010)
* Citrate cycle, second carbon oxidation, 2-oxoglutarate => oxaloacetate (M00011)
* Glycolysis, core module involving three-carbon compounds (M00002)
* Pentose phosphate pathway (Pentose phosphate cycle) (M00004)
* PRPP biosynthesis, ribose-5P => PRPP (M00005)
* Pentose phosphate pathway, oxidative phase, glucose-6P => ribulose-5P (M00006)
* Glycolysis (Embden-Meyerhof pathway), glucose => pyruvate (M00001)
* Pentose phosphate pathway, non-oxidative phase, fructose-6P => ribose-5P (M00007)
* Citrate cycle (TCA cycle, Krebs cycle) (M00009)
* Malonate semialdehyde pathway, propanoyl-CoA => acetyl-CoA (M00013)
* Glycine cleavage system (M00621)
* Pyruvate oxidation, pyruvate => acetyl-CoA (M00307)
